KBase model GCF_000815185.1: genome-scale metabolic model of Xanthomonas sacchari

The model has 1165 reactions, 1094 metabolites and 755 genes. Metabolites by compartment: cytosol 1029, extracellular space 65.
The model file names no subsystems; reactions are grouped by the subsystem or pathway that their identifiers have in BiGG, VMH, KEGG or MetaCyc, so a group may be only a fragment of its pathway.

Subsystems (reactions, genes):
- Reactions with no subsystem: 211, 187
- Glycerophospholipid metabolism: 105, 20
- Exchange and demand reactions: 68, 0
- Purine metabolism: 48, 34
- Transport: 38, 39
- Pyrimidine metabolism: 34, 30
- Transport, Inner Membrane: 27, 20
- Arginine and proline metabolism: 26, 26
- Valine, leucine and isoleucine degradation: 25, 24
- Glycine, serine and threonine metabolism: 24, 26
- Porphyrin and chlorophyll metabolism: 23, 16
- Cysteine and methionine metabolism: 23, 24
- Fatty acid biosynthesis: 22, 17
- Phenylalanine, tyrosine and tryptophan biosynthesis: 21, 21
- Lipopolysaccharide biosynthesis: 18, 11
- Glycolysis / Gluconeogenesis: 18, 23
- Fatty acid elongation: 17, 10
- Histidine metabolism: 15, 16
- Ubiquinone and other terpenoid-quinone biosynthesis: 14, 7
- Glyoxylate and dicarboxylate metabolism: 14, 19
- Pentose phosphate pathway: 14, 15
- Nicotinate and nicotinamide metabolism: 13, 14
- Citrate cycle (TCA cycle): 12, 13
- Folate biosynthesis: 12, 12
- Terpenoid backbone biosynthesis: 12, 8
- Vitamin B6 metabolism: 11, 7
- Pantothenate and CoA biosynthesis: 11, 8
- Alanine, aspartate and glutamate metabolism: 11, 13
- Valine, leucine and isoleucine biosynthesis: 10, 7
- Pyruvate metabolism: 10, 12
- Lipopolysaccharide Biosynthesis / Recycling: 10, 0
- Starch and sucrose metabolism: 9, 13
- Oxidative Phosphorylation: 9, 22
- Riboflavin metabolism: 9, 6
- Propanoate metabolism: 9, 8
- Lysine biosynthesis: 9, 6
- Amino sugar and nucleotide sugar metabolism: 9, 9
- Inorganic Ion Transport and Metabolism: 8, 14
- Benzoate degradation: 8, 11
- Peptidoglycan biosynthesis: 7, 4
- One carbon pool by folate: 7, 5
- Glutathione metabolism: 6, 13
- Streptomycin biosynthesis: 6, 6
- beta-Alanine metabolism: 6, 13
- Phenylalanine metabolism: 6, 12
- Tryptophan metabolism: 6, 6
- Thiamine metabolism: 5, 3
- Fatty Acid Degradation: 5, 11
- Galactose metabolism: 5, 7
- Cofactor and Prosthetic Group Biosynthesis: 4, 6
- Fructose and mannose metabolism: 4, 6
- Pentose and glucuronate interconversions: 4, 6
- Alternate Carbon Metabolism: 4, 7
- Glycerolipid metabolism: 4, 10
- Methane metabolism: 3, 3
- Sulfur metabolism: 3, 3
- Lysine degradation: 3, 3
- D-Glutamine and D-glutamate metabolism: 3, 2
- Naphthalene degradation: 3, 1
- Biotin metabolism: 3, 3
- Synthesis and degradation of ketone bodies: 3, 4
- Cysteine Metabolism: 2, 5
- glycerol-3-phosphate to cytochrome bo oxidase electron transfer: 2, 1
- Transport, Vacuolar: 2, 2
- Inositol phosphate metabolism: 2, 1
- catechol degradation to beta-ketoadipate: 2, 2
- Carbon fixation in photosynthetic organisms: 2, 2
- Aminobenzoate degradation: 2, 5
- superpathway of chorismate metabolism: 2, 2
- Citric Acid Cycle: 2, 4
- Lipid A-core biosynthesis (E. coli K-12): 2, 1
- adenosylcobalamin biosynthesis II (aerobic): 2, 2
- D-Alanine metabolism: 2, 1
- aerobic respiration I (cytochrome c): 2, 6
- long-chain fatty acid activation: 2, 4
- superpathway of (Kdo)2-lipid A biosynthesis: 1, 1
- (aminomethyl)phosphonate degradation: 1, 1
- Methionine Metabolism: 1, 1
- Polycyclic aromatic hydrocarbon degradation: 1, 1
- Purine and Pyrimidine Biosynthesis: 1, 1
- Cyanoamino acid metabolism: 1, 2
- glycerol degradation I: 1, 1
- Teichoic acid biosynthesis: 1, 1
- superpathway of phospholipid biosynthesis I (bacteria): 1, 1
- Peptidoglycan Metabolism: 1, 1
- Ascorbate and aldarate metabolism: 1, 1
- superoxide radicals degradation: 1, 4
- Nitrogen metabolism: 1, 1
- Dioxin degradation: 1, 1
- Oxidoreduction of electron transfer metabolites: 1, 14
- rubber biosynthesis: 1, 1
- Alanine and Aspartate Metabolism: 1, 1
- heterolactic fermentation: 1, 1
- ATP biosynthesis: 1, 5
- Carbohydrates and related molecules: 1, 1
- Butanoate metabolism: 1, 4
- superpathway of methylglyoxal degradation: 1, 1
- ophiobolin F biosynthesis: 1, 1
- Quinone Biosynthesis: 1, 1
- L-methionine salvage from L-homocysteine: 1, 1
- pyruvate to cytochrome bo oxidase electron transfer: 1, 1
- Methionine and cysteine metabolism: 1, 1
- L-valine degradation I: 1, 1
- Valine, leucine, and isoleucine metabolism: 1, 4
- Carbon fixation pathways in prokaryotes: 1, 4
- superpathway of cytosolic glycolysis (plants), pyruvate dehydrogenase and TCA cycle: 1, 4
- Styrene degradation: 1, 2
- trehalose biosynthesis I: 1, 1
- Nucleotide Metabolism: 1, 1
- arsenic detoxification (mammals): 1, 1
- superpathway of histidine, purine, and pyrimidine biosynthesis: 1, 1
- Transport, Outer Membrane Porin: 1, 1
- Respiration: 1, 1
- sedoheptulose bisphosphate bypass: 1, 1
- superpathway of purine nucleotides de novo biosynthesis II: 1, 1
- pentose phosphate pathway (oxidative branch) I: 1, 2
- beta-alanine biosynthesis II: 1, 1
- Fatty acid activation: 1, 4
- Toluene degradation: 1, 0
- Threonine and Lysine Metabolism: 1, 0
- Fatty acid synthesis: 1, 0
- Transport, extracellular: 1, 0
- L-lysine biosynthesis I: 1, 0
- Lipids: 1, 0
- Cell wall biosynthesis: 1, 0

Biomass reaction GramNegativeBiomass auto biomass: 35.5403 H2O + 40.1102 ATP + 0.00309647 NAD + 0.00309647 NADP + 0.00309647 CoA + 0.00309647 FAD + 0.00309647 Pyridoxal phosphate + 0.00309647 S-Adenosyl-L-methionine + 0.219088 L-Glutamate + 0.00309647 Heme + 0.00309647 Mn2+ + 0.50987 Glycine + 0.00309647 Zn2+ + 0.427934 L-Alanine + 0.135407 GTP + 0.285438 L-Lysine + 0.200831 L-Aspartate + 0.00309647 GSH + 0.00309647 Sulfate + 0.246697 L-Arginine + 0.0841036 CTP + 0.219088 L-Glutamine + 0.179456 L-Serine + 0.00309647 TPP + 0.00309647 Cu2+ + 0.127801 L-Methionine + 0.0908319 UTP + 0.00309647 Ca2+ + 0.0472019 L-Tryptophan + 0.154519 L-Phenylalanine + 0.120677 L-Tyrosine + 0.0761465 L-Cysteine + 0.00309647 Tetrahydrofolate + 0.00309647 Cl- + 0.375389 L-Leucine + 0.00993087 dATP + 0.00309647 Putrescine + 0.0792636 L-Histidine + 0.184355 L-Proline + 0.200831 L-Asparagine + 0.00309647 Co2+ + 0.352233 L-Valine + 0.211073 L-Threonine + 0.00309647 Calomide + 0.00309647 10-Formyltetrahydrofolate + 0.00309647 K+ + 0.00309647 Riboflavin + 0.0221042 dGTP + 0.00309647 Mg + 0.00309647 Spermidine + 0.241799 L-Isoleucine + 0.00309647 5-Methyltetrahydrofolate + 0.0221042 dCTP + 0.00993087 TTP + 0.00309647 Siroheme + 0.0250106 Bactoprenyl diphosphate + 0.00309647 Fe2+ + 0.00309647 fe3 + 0.00309647 ACP + 0.00309647 2-Demethylmenaquinone 8 + 0.0250106 core oligosaccharide lipid A + 0.00309647 Menaquinone 8 + 0.010648 phosphatidylethanolamine dioctadecanoyl + 0.010648 Phosphatidylglycerol dioctadecanoyl + 0.00309647 Ubiquinone-8 + 0.0250106 Peptidoglycan polymer (n subunits) + 0.010648 Diisoheptadecanoylphosphatidylethanolamine + 0.010648 Dianteisoheptadecanoylphosphatidylethanolamine + 0.010648 Diisoheptadecanoylphosphatidylglycerol + 0.010648 Dianteisoheptadecanoylphosphatidylglycerol + 0.010648 Stearoylcardiolipin (B. subtilis) + 0.010648 Isoheptadecanoylcardiolipin (B. subtilis) + 0.010648 Anteisoheptadecanoylcardiolipin (B. subtilis) + Protein biosynthesis + DNA replication + RNA transcription => 40 ADP + 39.9969 Phosphate + 0.484588 PPi + 40 H+ + 0.00309647 Dimethylbenzimidazole + 0.00309647 Cobinamide + Biomass + 0.00309647 apo-ACP + 0.0250106 Peptidoglycan polymer (n-1 subunits)